Reactions with no subsystem in Neurospora crassa OR74A (part 1 of 5)
Subsystem of iJDZ836_nc12v7 (ModelSEED/ModelSEEDDatabase), a genome-scale metabolic model of Neurospora crassa OR74A. It holds 1097 reactions and 309 genes.

reaction | equation | compartment | EC | gene rule | PMID
RXN66-303-L2R: RXN66-303 | lanosterol + NADPH + oxygen + H+ -> 4,4-dimethyl-14alpha-hydroxymethyl-5alpha-cholesta-8,24-dien-3beta-ol + NADP+ + H2O | cytosol | 1.14.13.70 | NCU05972 or NCU02624 or ci-1 [NCU05001] or NCU09565 or NCU05967 or NCU05376 | -
RXN66-304-L2R: RXN66-304 | 4,4-dimethyl-14alpha-hydroxymethyl-5alpha-cholesta-8,24-dien-3beta-ol + NADPH + oxygen + H+ -> 4,4-dimethyl-14alpha-formyl-5alpha-cholesta-8,24-dien-3beta-ol + NADP+ + 2 H2O | cytosol | 1.14.13.70 | NCU05972 or NCU02624 or ci-1 [NCU05001] or NCU09565 or NCU05967 or NCU05376 | -
RXN66-305-L2R: RXN66-305 | 4,4-dimethyl-14alpha-formyl-5alpha-cholesta-8,24-dien-3beta-ol + NADPH + oxygen -> 4,4-dimethyl-5-alpha-cholesta-8,14,24-trien-3-beta-ol + NADP+ + formate + H2O | cytosol | 1.14.13.70 | NCU05972 or NCU02624 or ci-1 [NCU05001] or NCU09565 or NCU05967 or NCU05376 | -
TRANS-RXN2T-13-R2L[CCO-PM-FUNGI]: TRANS-RXN2T-13 | formate [cytosol] -> formate [extracellular space] | several | - | NCU00758 | -
TRANS-RXN2T-13-L2R[CCO-PM-FUNGI]: TRANS-RXN2T-13 | formate [extracellular space] -> formate [cytosol] | several | - | NCU00758 | -
INORGPYROPHOSPHAT-RXN-L2R: INORGPYROPHOSPHAT-RXN | diphosphate + H2O -> 2 phosphate + H+ | cytosol | 3.6.1.1 | NCU00951 or NCU08703 | -
INORGPYROPHOSPHAT-RXN-R2L: INORGPYROPHOSPHAT-RXN | 2 phosphate + H+ -> diphosphate + H2O | cytosol | 3.6.1.1 | NCU00951 or NCU08703 | -
RXN-10715-L2R: RXN-10715 | indole acetaldehyde + NAD+ + H2O -> indole-3-acetate + NADH + 2 H+ | cytosol | 1.2.1.3 | NCU00378 or NCU03415 or NCU07053 | -
TRANS-RXN2T-9-L2R[CCO-PM-FUNGI]: TRANS-RXN2T-9 | indole-3-acetate [cytosol] + H+ [cytosol] -> indole-3-acetate [extracellular space] + H+ [extracellular space] | several | - | NCU00589 | -
RXN1F-144-L2R: RXN1F-144 | 2 all-trans-geranyl-geranyl diphosphate -> all-trans-phytoene + 2 diphosphate | cytosol | 2.5.1.32 | al-2 [NCU00585] | -
RXN-8002-R2L: RXN-8002 | all-trans-phytoene + diphosphate -> prephytoene diphosphate | cytosol | 2.5.1.32 | al-2 [NCU00585] | -
RXN-8002-L2R: RXN-8002 | prephytoene diphosphate -> all-trans-phytoene + diphosphate | cytosol | 2.5.1.32 | al-2 [NCU00585] | -
GDPKIN-RXN-L2R: GDPKIN-RXN | GDP + ATP -> GTP + ADP | cytosol | 2.7.4.6 | ndk-1 [NCU04202] | -
ADENYLATECYC-RXN-L2R: ADENYLATECYC-RXN | ATP -> cyclic-AMP + diphosphate | cytosol | 4.6.1.1 | cr-1 [NCU08377] | -
ADENYLATECYC-RXN-R2L: ADENYLATECYC-RXN | cyclic-AMP + diphosphate -> ATP | cytosol | 4.6.1.1 | cr-1 [NCU08377] | -
TRANS-RXN2T-302-L2R[CCO-GLYOXYSOME]: TRANS-RXN2T-302 | cyclic-AMP [cytosol] -> cyclic-AMP [glyoxysome] | several | - | NCU07578 | -
TRANS-RXN2T-302-R2L[CCO-GLYOXYSOME]: TRANS-RXN2T-302 | cyclic-AMP [glyoxysome] -> cyclic-AMP [cytosol] | several | - | NCU07578 | -
TRANS-RXN2T-302-L2R[CCO-MIT]: TRANS-RXN2T-302 | cyclic-AMP [cytosol] -> cyclic-AMP [mitochondrial lumen] | several | - | rgf3 [NCU02131] or rgf1 [NCU00668] or NCU07578 or NCU00316 or cdc24 [NCU06067] | -
TRANS-RXN2T-302-R2L[CCO-MIT]: TRANS-RXN2T-302 | cyclic-AMP [mitochondrial lumen] -> cyclic-AMP [cytosol] | several | - | rgf3 [NCU02131] or rgf1 [NCU00668] or NCU07578 or NCU00316 or cdc24 [NCU06067] | -
_3.6.3.6-RXN-L2R[CCO-EXTRACELLULAR]: 3.6.3.6-RXN | ATP [cytosol] + H2O [cytosol] -> phosphate [cytosol] + ADP [cytosol] + H+ [extracellular space] | several | 3.6.3.6 | pma-1 [NCU01680] | -
_325-BISPHOSPHATE-NUCLEOTIDASE-RXN-R2L: 325-BISPHOSPHATE-NUCLEOTIDASE-RXN | phosphate + AMP -> adenosine 3',5'-bisphosphate + H2O | cytosol | 3.1.3.7 | NCU09567 or NCU04069 | -
_325-BISPHOSPHATE-NUCLEOTIDASE-RXN-L2R: 325-BISPHOSPHATE-NUCLEOTIDASE-RXN | adenosine 3',5'-bisphosphate + H2O -> phosphate + AMP | cytosol | 3.1.3.7 | NCU09567 or NCU04069 | -
RXN0-1441-L2R: RXN0-1441 | ADP-ribose + H2O -> AMP + D-ribose-5-phosphate + 2 H+ | cytosol | 3.6.1.13 | NCU00548 or NCU08568 or NCU02895 or NCU07101 | -
GUANYL-KIN-RXN-R2L: GUANYL-KIN-RXN | GDP + ADP -> GMP + ATP | cytosol | 2.7.4.8 | NCU07865 or NCU06300 | -
GUANYL-KIN-RXN-L2R: GUANYL-KIN-RXN | GMP + ATP -> GDP + ADP | cytosol | 2.7.4.8 | NCU07865 or NCU06300 | -
TRANS-RXN2T-283-L2R[CCO-GLYOXYSOME]: TRANS-RXN2T-283 | GMP [cytosol] -> GMP [glyoxysome] | several | - | NCU07578 | -
TRANS-RXN2T-283-R2L[CCO-GLYOXYSOME]: TRANS-RXN2T-283 | GMP [glyoxysome] -> GMP [cytosol] | several | - | NCU07578 | -
TRANS-RXN2T-283-L2R[CCO-MIT]: TRANS-RXN2T-283 | GMP [cytosol] -> GMP [mitochondrial lumen] | several | - | rgf3 [NCU02131] or rgf1 [NCU00668] or NCU07578 or NCU00316 or cdc24 [NCU06067] | -
TRANS-RXN2T-283-R2L[CCO-MIT]: TRANS-RXN2T-283 | GMP [mitochondrial lumen] -> GMP [cytosol] | several | - | rgf3 [NCU02131] or rgf1 [NCU00668] or NCU07578 or NCU00316 or cdc24 [NCU06067] | -
RXN-7609-L2R: RXN-7609 | GMP + H2O -> guanosine + phosphate | cytosol | 3.1.3.5 | NCU04743 | -
RXN2T-164-L2R: RXN2T-164 | guanosine + H2O -> guanine + beta-D-ribopyranose | cytosol | 3.2.2.1 | NCU03084 | -
RXN2T-161-R2L: RXN2T-161 | hypoxanthine + beta-D-ribopyranose -> inosine + H2O | cytosol | 3.2.2.1 | NCU03084 | -
RXN2T-161-L2R: RXN2T-161 | inosine + H2O -> hypoxanthine + beta-D-ribopyranose | cytosol | 3.2.2.1 | NCU03084 | -
RXN2T-164-R2L: RXN2T-164 | guanine + beta-D-ribopyranose -> guanosine + H2O | cytosol | 3.2.2.1 | NCU03084 | -
RXN2T-165-L2R: RXN2T-165 | guanosine + H2O -> guanine + beta-D-ribofuranose | cytosol | 3.2.2.1 | NCU03084 | -
RXN2T-162-R2L: RXN2T-162 | hypoxanthine + beta-D-ribofuranose -> inosine + H2O | cytosol | 3.2.2.1 | NCU03084 | -
RXN2T-162-L2R: RXN2T-162 | inosine + H2O -> hypoxanthine + beta-D-ribofuranose | cytosol | 3.2.2.1 | NCU03084 | -
RXN2T-165-R2L: RXN2T-165 | guanine + beta-D-ribofuranose -> guanosine + H2O | cytosol | 3.2.2.1 | NCU03084 | -
RXN2T-166-L2R: RXN2T-166 | guanosine + H2O -> guanine + alpha-D-ribofuranose | cytosol | 3.2.2.1 | NCU03084 | -
RXN2T-163-R2L: RXN2T-163 | hypoxanthine + alpha-D-ribofuranose -> inosine + H2O | cytosol | 3.2.2.1 | NCU03084 | -
RXN2T-163-L2R: RXN2T-163 | inosine + H2O -> hypoxanthine + alpha-D-ribofuranose | cytosol | 3.2.2.1 | NCU03084 | -
RXN2T-166-R2L: RXN2T-166 | guanine + alpha-D-ribofuranose -> guanosine + H2O | cytosol | 3.2.2.1 | NCU03084 | -
RXN2T-169-R2L: RXN2T-169 | adenine + alpha-D-ribofuranose -> adenosine + H2O | cytosol | 3.2.2.1 | NCU03084 | -
ADENOSINE-KINASE-RXN-L2R: ADENOSINE-KINASE-RXN | adenosine + ATP -> AMP + ADP + H+ | cytosol | 2.7.1.20 | NCU00414 | -
AMP-DEPHOSPHORYLATION-RXN-R2L: AMP-DEPHOSPHORYLATION-RXN | adenosine + phosphate -> AMP + H2O | cytosol | 3.1.3.5 | NCU04743 | -
RXN2T-167-L2R: RXN2T-167 | adenosine + H2O -> adenine + beta-D-ribopyranose | cytosol | 3.2.2.1 | NCU03084 | -
ADENINE-DEAMINASE-RXN-L2R: ADENINE-DEAMINASE-RXN | adenine + H2O -> ammonia + hypoxanthine | cytosol | 3.5.4.2 | NCU05828 | -
RXN-7682-L2R: RXN-7682 | hypoxanthine + NAD+ + H2O -> xanthine + NADH + H+ | cytosol | 1.17.1.4 | xdh-1 [NCU03350] | -
_5-METHYLTHIOADENOSINE-PHOSPHORYLASE-RXN-R2L: 5-METHYLTHIOADENOSINE-PHOSPHORYLASE-RXN | adenine + 5-methylthioribose-1-phosphate -> S-methyl-5'-thioadenosine + phosphate | cytosol | 2.4.2.28 | nic-7 [NCU03963] | -
_5-METHYLTHIOADENOSINE-PHOSPHORYLASE-RXN-L2R: 5-METHYLTHIOADENOSINE-PHOSPHORYLASE-RXN | S-methyl-5'-thioadenosine + phosphate -> adenine + 5-methylthioribose-1-phosphate | cytosol | 2.4.2.28 | nic-7 [NCU03963] | -
RXN2T-167-R2L: RXN2T-167 | adenine + beta-D-ribopyranose -> adenosine + H2O | cytosol | 3.2.2.1 | NCU03084 | -
RXN2T-168-L2R: RXN2T-168 | adenosine + H2O -> adenine + beta-D-ribofuranose | cytosol | 3.2.2.1 | NCU03084 | -
RXN2T-168-R2L: RXN2T-168 | adenine + beta-D-ribofuranose -> adenosine + H2O | cytosol | 3.2.2.1 | NCU03084 | -
RXN2T-169-L2R: RXN2T-169 | adenosine + H2O -> adenine + alpha-D-ribofuranose | cytosol | 3.2.2.1 | NCU03084 | -
RXN2T-274-L2R: RXN2T-274 | ATP + alpha-D-ribofuranose -> ADP + D-ribose-5-phosphate + H+ | cytosol | 2.7.1.15 | NCU04339 | -
RXN2T-506-R2L: RXN2T-506 | alpha-D-ribofuranose -> beta-D-ribofuranose | cytosol | - | - | -
RXN2T-273-L2R: RXN2T-273 | ATP + beta-D-ribofuranose -> ADP + D-ribose-5-phosphate + H+ | cytosol | 2.7.1.15 | NCU04339 | -
RXN2T-506-L2R: RXN2T-506 | beta-D-ribofuranose -> alpha-D-ribofuranose | cytosol | - | - | -
RXN2T-272-L2R: RXN2T-272 | ATP + beta-D-ribopyranose -> ADP + D-ribose-5-phosphate + H+ | cytosol | 2.7.1.15 | NCU04339 | -
_3.1.3.77-RXN-R2L: 3.1.3.77-RXN | 1,2-dihydroxy-5-(methylthio)pent-1-en-3-one + phosphate + H+ -> 5-(methylthio)-2,3-dioxopentyl phosphate + H2O | cytosol | 3.1.3.77 | NCU06228 | -
AMP-DEAMINASE-RXN-L2R: AMP-DEAMINASE-RXN | AMP + H2O -> inosine-5'-phosphate + ammonia | cytosol | 3.5.4.6 | NCU02979 | -
TRANS-RXN2T-282-L2R[CCO-GLYOXYSOME]: TRANS-RXN2T-282 | inosine-5'-phosphate [cytosol] -> inosine-5'-phosphate [glyoxysome] | several | - | NCU07578 | -
TRANS-RXN2T-282-R2L[CCO-GLYOXYSOME]: TRANS-RXN2T-282 | inosine-5'-phosphate [glyoxysome] -> inosine-5'-phosphate [cytosol] | several | - | NCU07578 | -
TRANS-RXN2T-282-L2R[CCO-MIT]: TRANS-RXN2T-282 | inosine-5'-phosphate [cytosol] -> inosine-5'-phosphate [mitochondrial lumen] | several | - | rgf3 [NCU02131] or rgf1 [NCU00668] or NCU07578 or NCU00316 or cdc24 [NCU06067] | -
TRANS-RXN2T-282-R2L[CCO-MIT]: TRANS-RXN2T-282 | inosine-5'-phosphate [mitochondrial lumen] -> inosine-5'-phosphate [cytosol] | several | - | rgf3 [NCU02131] or rgf1 [NCU00668] or NCU07578 or NCU00316 or cdc24 [NCU06067] | -
RXN-7607-L2R: RXN-7607 | inosine-5'-phosphate + H2O -> inosine + phosphate | cytosol | 3.1.3.5 | NCU04743 | -
GUANOSINE-DIPHOSPHATASE-RXN-L2R: GUANOSINE-DIPHOSPHATASE-RXN | GDP + H2O -> GMP + phosphate + H+ | cytosol | 3.6.1.42 | NCU03713 | -
PHOSPHOKETOLASE-RXN-L2R: PHOSPHOKETOLASE-RXN | phosphate + D-xylulose-5-phosphate -> D-glyceraldehyde-3-phosphate + acetylphosphate + H2O | cytosol | 4.1.2.9 | NCU05151 or NCU06123 | -
RXN-3443-L2R: RXN-3443 | D-glyceraldehyde-3-phosphate + NAD+ + H2O -> 3-phospho-D-glycerate + NADH + 2 H+ | cytosol | 1.2.1.3 | NCU00378 or NCU03415 or NCU07053 | -
RXN2T-138-R2L: RXN2T-138 | D-glyceraldehyde-3-phosphate + acetaldehyde -> 2-deoxy-alpha-D-ribose 5-phosphate | cytosol | 4.1.2.4 | NCU07944 or NCU00597 | -
RXN2T-138-L2R: RXN2T-138 | 2-deoxy-alpha-D-ribose 5-phosphate -> D-glyceraldehyde-3-phosphate + acetaldehyde | cytosol | 4.1.2.4 | NCU07944 or NCU00597 | -
LTAA-RXN-R2L: LTAA-RXN | glycine + acetaldehyde -> L-allo-threonine | cytosol | 4.1.2.5 | thr-5 [NCU00944] | -
LTAA-RXN-L2R: LTAA-RXN | L-allo-threonine -> glycine + acetaldehyde | cytosol | 4.1.2.5 | thr-5 [NCU00944] | -
SARCOX-RXN-R2L: SARCOX-RXN | hydrogen peroxide + formaldehyde + glycine -> sarcosine + oxygen + H2O | cytosol | 1.5.3.1 | NCU04768 | -
SARCOX-RXN-L2R: SARCOX-RXN | sarcosine + oxygen + H2O -> hydrogen peroxide + formaldehyde + glycine | cytosol | 1.5.3.1 | NCU04768 | -
RXN2T-139-R2L: RXN2T-139 | formaldehyde + CO2 -> glyoxylate + H+ | cytosol | 4.1.1.1 | cfp [NCU02193] or ilv-5 [NCU02397] | -
GLYOXYLATE-REDUCTASE-NADP+-RXN-R2L: GLYOXYLATE-REDUCTASE-NADP+-RXN | NADPH + glyoxylate + H+ -> glycolate + NADP+ | cytosol | 1.1.1.79 | NCU07931 | -
RXN-969-L2R: RXN-969 | glycolate + oxygen -> glyoxylate + hydrogen peroxide | cytosol | 1.1.3.15 | NCU07362 | -
RXN2T-139-L2R: RXN2T-139 | glyoxylate + H+ -> formaldehyde + CO2 | cytosol | 4.1.1.1 | cfp [NCU02193] or ilv-5 [NCU02397] | -
DHLBXANAU-RXN-R2L: DHLBXANAU-RXN | glycolate + chloride + H+ -> chloroacetate + H2O | cytosol | 3.8.1.2 | NCU03617 | -
DHLBXANAU-RXN-L2R: DHLBXANAU-RXN | chloroacetate + H2O -> glycolate + chloride + H+ | cytosol | 3.8.1.2 | NCU03617 | -
_2.1.1.20-RXN-L2R: 2.1.1.20-RXN | glycine + S-adenosyl-L-methionine -> S-adenosyl-L-homocysteine + sarcosine + H+ | cytosol | 2.1.1.20 | NCU01922 | -
_2.1.1.20-RXN-R2L: 2.1.1.20-RXN | S-adenosyl-L-homocysteine + sarcosine + H+ -> glycine + S-adenosyl-L-methionine | cytosol | 2.1.1.20 | NCU01922 | -
RXN2T-452-L2R: RXN2T-452 | glycine + H2O + oxygen -> glyoxylate + hydrogen peroxide + ammonia + H+ | cytosol | 1.4.3.2 | lao [NCU01066] or NCU01106 | -
_2.1.1.130-RXN-L2R: 2.1.1.130-RXN | precorrin-2 + S-adenosyl-L-methionine -> S-adenosyl-L-homocysteine + precorrin-3A + H+ | cytosol | 2.1.1.130 | NCU00602 | -
_2.1.1.130-RXN-R2L: 2.1.1.130-RXN | S-adenosyl-L-homocysteine + precorrin-3A + H+ -> precorrin-2 + S-adenosyl-L-methionine | cytosol | 2.1.1.130 | NCU00602 | -
NICOTINAMIDE-N-METHYLTRANSFERASE-RXN-L2R: NICOTINAMIDE-N-METHYLTRANSFERASE-RXN | nicotinamide + S-adenosyl-L-methionine -> S-adenosyl-L-homocysteine + 1-methylnicotinamide | cytosol | 2.1.1.1 | NCU04775 | -
NICOTINAMIDE-N-METHYLTRANSFERASE-RXN-R2L: NICOTINAMIDE-N-METHYLTRANSFERASE-RXN | S-adenosyl-L-homocysteine + 1-methylnicotinamide -> nicotinamide + S-adenosyl-L-methionine | cytosol | 2.1.1.1 | NCU04775 | -
DIHYDROOROTOX-RXN-L2R: DIHYDROOROTOX-RXN | (S)-dihydroorotate + oxygen -> orotate + hydrogen peroxide | cytosol | 1.3.3.1 | NCU06532 | -
UREIDOGLYCOLATE-HYDROLASE-RXN-L2R: UREIDOGLYCOLATE-HYDROLASE-RXN | S-(-)-ureidoglycolate + H2O -> 2 ammonia + CO2 + glyoxylate | cytosol | 3.5.3.19 | NCU03850 | -
NAD-KIN-RXN-L2R: NAD-KIN-RXN | NAD+ + ATP -> NADP+ + ADP + H+ | cytosol | 2.7.1.23 | NCU03267 or NCU03741 or NCU07742 | -
RIBOFLAVINSYNDEAM-RXN-L2R: RIBOFLAVINSYNDEAM-RXN | 2,5-diamino-6-(5-phospho-D-ribosylamino)pyrimidin-4(3H)-one + H2O -> 5-amino-6-(5'-phosphoribosylamino)uracil + ammonia | cytosol | 3.5.4.26 | NCU08313 or NCU17060 or NCU12052 | -
RIBOFLAVINSYNREDUC-RXN-R2L: RIBOFLAVINSYNREDUC-RXN | 5-amino-6-(5'-phosphoribosylamino)uracil + NADPH + H+ -> 5-amino-6-(5-phospho-D-ribosylamino)uracil + NADP+ | cytosol | 1.1.1.193 | NCU08313 | -
_3.6.3.27-RXN-L2R[CCO-EXTRACELLULAR]: 3.6.3.27-RXN | ATP [cytosol] + phosphate [extracellular space] + H2O [cytosol] -> ADP [cytosol] + 2 phosphate [cytosol] + H+ [cytosol] | several | 3.6.3.27 | NCU08439 | -
RXN2T-59-L2R: RXN2T-59 | xylitol + NADP+ -> alpha-D-xylose + NADPH + H+ | cytosol | 1.1.1.307 | xr [NCU08384] | -
PREPHENATE-DEHYDROGENASE-NADP+-RXN-L2R: PREPHENATE-DEHYDROGENASE-NADP+-RXN | prephenate + NADP+ -> 4-hydroxyphenylpyruvate + CO2 + NADPH | cytosol | 1.3.1.13 | NCU00468 | -
TRANS-RXN2T-157-L2R[CCO-MIT]: TRANS-RXN2T-157 | phosphate [cytosol] -> phosphate [mitochondrial lumen] | several | - | NCU07465 or NCU05390 | -
TRANS-RXN2T-215-L2R[CCO-EXTRACELLULAR]: TRANS-RXN2T-215 | pyruvate [extracellular space] + H+ [extracellular space] -> pyruvate [cytosol] + H+ [cytosol] | several | - | NCU07607 | -
RXN-6902-L2R: RXN-6902 | 4-aminobutyrate + pyruvate -> succinate semialdehyde + L-alanine | cytosol | 2.6.1.- | NCU08998 or NCU08998 | -
RXN-6902-R2L: RXN-6902 | succinate semialdehyde + L-alanine -> 4-aminobutyrate + pyruvate | cytosol | 2.6.1.- | NCU08998 or NCU08998 | -
TRANS-RXN2T-215-L2R[CCO-MIT]: TRANS-RXN2T-215 | pyruvate [cytosol] + H+ [cytosol] -> pyruvate [mitochondrial lumen] + H+ [mitochondrial lumen] | several | - | NCU07607 | -
PYRUVATE-CARBOXYLASE-RXN-L2R[CCO-MIT]: PYRUVATE-CARBOXYLASE-RXN | bicarbonate + pyruvate + ATP -> phosphate + oxaloacetate + ADP + H+ | mitochondrial lumen | 6.4.1.1 | suc [NCU02505] | -
PYRUVATE-CARBOXYLASE-RXN-R2L[CCO-MIT]: PYRUVATE-CARBOXYLASE-RXN | phosphate + oxaloacetate + ADP + H+ -> bicarbonate + pyruvate + ATP | mitochondrial lumen | 6.4.1.1 | suc [NCU02505] | -
RXN2T-69-R2L[CCO-MIT]: RXN2T-69 | bicarbonate [mitochondrial lumen] -> bicarbonate [cytosol] | several | - | - | -
ACETYL-COA-CARBOXYLTRANSFER-RXN-L2R: ACETYL-COA-CARBOXYLTRANSFER-RXN | ATP + acetyl-CoA + bicarbonate -> malonyl-CoA + phosphate + ADP + H+ | cytosol | 6.4.1.2 | NCU08535 | -
ACETYL-COA-CARBOXYLTRANSFER-RXN-R2L: ACETYL-COA-CARBOXYLTRANSFER-RXN | malonyl-CoA + phosphate + ADP + H+ -> ATP + acetyl-CoA + bicarbonate | cytosol | 6.4.1.2 | NCU08535 | -
RXN-7929-R2L: RXN-7929 | oxaloacetate + acetyl-CoA -> (3S)-citryl-CoA | cytosol | 4.1.3.34 | NCU02734 | -
RXN-7929-L2R: RXN-7929 | (3S)-citryl-CoA -> oxaloacetate + acetyl-CoA | cytosol | 4.1.3.34 | NCU02734 | -
TRANS-RXN2T-239-L2R[CCO-GLYOXYSOME]: TRANS-RXN2T-239 | acetyl-CoA [cytosol] -> acetyl-CoA [glyoxysome] | several | - | - | -
TRANS-RXN2T-239-R2L[CCO-GLYOXYSOME]: TRANS-RXN2T-239 | acetyl-CoA [glyoxysome] -> acetyl-CoA [cytosol] | several | - | - | -
RXN2T-69-L2R[CCO-MIT]: RXN2T-69 | bicarbonate [cytosol] -> bicarbonate [mitochondrial lumen] | several | - | - | -
RXN2T-69-L2R[CCO-NUC-LUM]: RXN2T-69 | bicarbonate [cytosol] -> bicarbonate [nuclear lumen] | several | - | - | -
RXN2T-69-L2R[CCO-EXTRACELLULAR] | bicarbonate [cytosol] -> bicarbonate [extracellular space] | several | - | - | -
RXN2T-69-R2L[CCO-EXTRACELLULAR] | bicarbonate [extracellular space] -> bicarbonate [cytosol] | several | - | - | -
RXN2T-279-L2R: RXN2T-279 | NADPH + malonyl-CoA + arachidoyl-CoA + 4 H+ -> NADP+ + CO2 + behenyl CoA + coenzyme A + H2O | cytosol | 2.3.1.119 | NCU08976 | -
RXN2T-314-L2R: RXN2T-314 | NADPH + malonyl-CoA + stearoyl-CoA + 4 H+ -> NADP+ + CO2 + arachidoyl-CoA + coenzyme A + H2O | cytosol | 2.3.1.119 | NCU08976 or NCU06694 | -
RXN2T-197-L2R: RXN2T-197 | arachidoyl-CoA + H2O -> arachidate + coenzyme A + H+ | cytosol | 3.1.2.20 | NCU00580 | -
RXN2T-128-L2R: RXN2T-128 | ATP + arachidate + coenzyme A -> AMP + diphosphate + arachidoyl-CoA | cytosol | 6.2.1.3 | NCU04380 | -
RXN2T-280-L2R: RXN2T-280 | 1-linoleneoyl-2-lyso-phosphatidate + arachidoyl-CoA -> 1-18:0-2-20:4-phosphatidate + coenzyme A | cytosol | 2.3.1.51 | NCU00168 or NCU07741 or NCU06194 | -
RXN2T-363-L2R: RXN2T-363 | 1-18:0-2-20:4-phosphatidate + 1-20:0-2-18:0-diacylglycerol -> 1-linoleneoyl-2-lyso-phosphatidate + 1-16:0-2-18:0-3-24:0-triacylglycerol | cytosol | 2.3.1.158 | NCU02416 | -
RXN2T-285-L2R: RXN2T-285 | 1-linoleneoyl-2-lyso-phosphatidate + palmitoyl-CoA -> 1-18:3-2-16:0-phosphatidate + coenzyme A | cytosol | 2.3.1.51 | NCU00168 or NCU07741 or NCU06194 | -
RXN2T-355-L2R: RXN2T-355 | 1-18:3-2-16:0-phosphatidate + 1-20:0-2-18:0-diacylglycerol -> 1-stearoylglycerol 3-phosphate + 1-18:0-2-18:1-3-18:2-triacylglycerol | cytosol | 2.3.1.158 | NCU02416 | -
RXN2T-286-L2R: RXN2T-286 | 1-stearoylglycerol 3-phosphate + palmitoyl-CoA -> 1-16:0-2-18:0-phosphatidate + coenzyme A | cytosol | 2.3.1.51 | NCU00168 or NCU07741 or NCU06194 | -
RXN2T-362-L2R: RXN2T-362 | 1-16:0-2-18:0-phosphatidate + 1-20:0-2-18:0-diacylglycerol -> 1-stearoylglycerol 3-phosphate + 1-16:0-2-18:0-3-20:0-triacylglycerol | cytosol | 2.3.1.158 | NCU02416 | -
RXN2T-294-L2R: RXN2T-294 | 1-stearoylglycerol 3-phosphate + linoleoyl-CoA -> 1-18:1-2-18:1-phosphatidate + coenzyme A | cytosol | 2.3.1.51 | NCU00168 or NCU07741 or NCU06194 | -
RXN2T-387-L2R: RXN2T-387 | 1-18:1-2-18:1-phosphatidate + 1-18:1-2-18:1-diacylglycerol -> 1-arachadoylglycerol 3-phosphate + 1-16:0-2-18:1-3-18:3-triacylglycerol | cytosol | 2.3.1.158 | NCU02416 | -
RXN2T-228-L2R: RXN2T-228 | 1-16:0-2-18:1-3-18:3-triacylglycerol + H2O -> oleate + 1-18:3-2-16:0-diacylglycerol + H+ | cytosol | 3.1.1.3 | NCU03325 or NCU10506 or NCU00761 | -
RXN2T-239-L2R: RXN2T-239 | 1-18:3-2-16:0-diacylglycerol + H2O -> mono-lineleolein + palmitate + H+ | cytosol | 3.1.1.- | - | -
RXN2T-260-L2R: RXN2T-260 | mono-lineleolein + H2O -> glycerol + alpha-linolenate + H+ | cytosol | 3.1.1.23 | NCU06700 | -
GLYCEROL-DEHYDROGENASE-NADP+-RXN-L2R: GLYCEROL-DEHYDROGENASE-NADP+-RXN | NADP+ + glycerol -> NADPH + D-glyceraldehyde + H+ | cytosol | 1.1.1.72 | gcy-1 [NCU04923] | -
GLYCEROL-DEHYDROGENASE-NADP+-RXN-R2L: GLYCEROL-DEHYDROGENASE-NADP+-RXN | NADPH + D-glyceraldehyde + H+ -> NADP+ + glycerol | cytosol | 1.1.1.72 | gcy-1 [NCU04923] | -
RXN-8631-R2L: RXN-8631 | dihydroxyacetone phosphate + D-glyceraldehyde -> fructose-1-phosphate | cytosol | 4.1.2.13 | fba [NCU07807] or NCU04401 | -
RXN-8631-L2R: RXN-8631 | fructose-1-phosphate -> dihydroxyacetone phosphate + D-glyceraldehyde | cytosol | 4.1.2.13 | fba [NCU07807] or NCU04401 | -
RXN2T-491-R2L: RXN2T-491 | NADPH + dihydroxyacetone phosphate + H+ -> NADP+ + sn-glycerol-3-phosphate | cytosol | 1.1.1.94 | NCU00742 | -
PhosphoglycerolComposition | 1.15 sn-glycerol-3-phosphate + 0.07 3-phospho-L-serine + 0.07 stearate + 0.46 palmitate + 1.26 linoleate + 0.16 alpha-linolenate + 0.34 oleate + 0.3 phosphoryl-ethanolamine + 0.52 phosphoryl-choline + 0.1 1D-myo-inositol (1)-monophosphate -> Phosphoglycerides | cytosol | - | - | -
LipidComposition | 0.18 Triacylglycerols + 0.82 Phosphoglycerides -> a lipid | cytosol | - | - | -
biomass | 0.0084 3-hydroxysteroids + 0.01 a 2'-deoxyribonucleotide + 0.06 Ribonucleotides + 48 H2O + 0.1116 a lipid + 0.35 a carbohydrate + 0.46 POLYPEPTIDE + FADH2 + 48 ATP -> FAD + 48 phosphate + 48 ADP | cytosol | - | - | -
FullBiomassComposition | 48 H2O + 0.00335 a sphingolipid + FADH2 + 48 ATP + 0.1082 a lipid + 0.35 a carbohydrate + 0.01 a 2'-deoxyribonucleotide + 0.46 POLYPEPTIDE + 0.06 Ribonucleotides + 0.0084 a secondary metabolite -> 48 phosphate + 48 ADP + FAD | cytosol | - | - | -
TriacylglycerideComposition | 0.3 stearate + 0.6 palmitate + 1.05 linoleate + 0.15 alpha-linolenate + 0.9 oleate + sn-glycerol-3-phosphate -> Triacylglycerols | cytosol | - | - | -
RXN2T-267-L2R: RXN2T-267 | sn-glycerol-3-phosphate + 1-16:0-2-18:1-CDP-diacylglycerol -> phosphatidylglycerophosphate (hexadecanoyl-oleoyl, C16:0-C18:1) + CMP + H+ | cytosol | 2.7.8.5 | NCU01141 | -
RXN2T-193-L2R: RXN2T-193 | phosphatidylglycerophosphate (hexadecanoyl-oleoyl, C16:0-C18:1) + H2O -> phosphate + 1-18:1-2-16:0-phosphatidylglycerol | cytosol | 3.1.3.27 | NCU01371 | -
RXN2T-369-L2R: RXN2T-369 | 1-18:1-2-16:0-phosphatidylglycerol + 1-20:0-2-18:0-diacylglycerol -> 1-18:1-lysophosphatidylglycerol + 1-16:0-2-18:0-3-20:0-triacylglycerol | cytosol | 2.3.1.158 | NCU02416 | -
RXN2T-221-L2R: RXN2T-221 | 1-16:0-2-18:0-3-20:0-triacylglycerol + H2O -> palmitate + 1-20:0-2-18:0-diacylglycerol + H+ | cytosol | 3.1.1.3 | NCU03325 or NCU10506 or NCU00761 | -
RXN2T-233-L2R: RXN2T-233 | 1-20:0-2-18:0-diacylglycerol + H2O -> glycerol 1-arachidate + stearate + H+ | cytosol | 3.1.1.- | - | -
RXN2T-258-L2R: RXN2T-258 | glycerol 1-arachidate + H2O -> glycerol + arachidate + H+ | cytosol | 3.1.1.23 | NCU06700 | -
RXN2T-515-L2R: RXN2T-515 | NADH + arachidate + oxygen + H+ -> NAD+ + 20-hydroxyicosanoate + H2O | cytosol | - | - | -
SphingolipidComposition | 0.04 oleate + 0.04 4-hydroxysphinganine + 0.01 alpha-linolenate + 0.03 linoleate + 0.07 stearate + 0.09 palmitate + 0.03 18-hydroxystearate + 0.45 omega-hydroxy tetracosanoate + 0.48 sphingosine + 0.6 sphinganine + 0.36 20-hydroxyicosanoate + 0.01 lignocerate + 1.13 1D-myo-inositol (1)-monophosphate -> a sphingolipid | cytosol | - | - | -
TRANS-RXN2T-310-L2R[CCO-GLYOXYSOME]: TRANS-RXN2T-310 | 20-hydroxyicosanoate [cytosol] -> 20-hydroxyicosanoate [glyoxysome] | several | - | NCU06032 | -
TRANS-RXN2T-310-R2L[CCO-GLYOXYSOME]: TRANS-RXN2T-310 | 20-hydroxyicosanoate [glyoxysome] -> 20-hydroxyicosanoate [cytosol] | several | - | NCU06032 | -
TRANS-RXN2T-328-L2R[CCO-GLYOXYSOME]: TRANS-RXN2T-328 | arachidate [cytosol] -> arachidate [glyoxysome] | several | - | NCU06032 | -
TRANS-RXN2T-328-R2L[CCO-GLYOXYSOME]: TRANS-RXN2T-328 | arachidate [glyoxysome] -> arachidate [cytosol] | several | - | NCU06032 | -
RXN2T-124-L2R: RXN2T-124 | ATP + stearate + coenzyme A -> AMP + diphosphate + stearoyl-CoA | cytosol | 6.2.1.3 | NCU04380 | -
RXN2T-107-L2R: RXN2T-107 | stearoyl-CoA + oxygen -> hydrogen peroxide + trans-2,3-stearoyl-CoA | cytosol | 1.3.3.6 | - | -
RXN2T-457-L2R: RXN2T-457 | NADPH + trans-2,3-stearoyl-CoA -> NADP+ + oleoyl-CoA + H+ | cytosol | 1.3.1.38 | NCU00655 | -
RXN2T-125-R2L: RXN2T-125 | AMP + diphosphate + oleoyl-CoA -> ATP + oleate + coenzyme A | cytosol | 6.2.1.3 | NCU04380 | -
RXN2T-125-L2R: RXN2T-125 | ATP + oleate + coenzyme A -> AMP + diphosphate + oleoyl-CoA | cytosol | 6.2.1.3 | NCU04380 | -
RXN2T-200-L2R: RXN2T-200 | oleoyl-CoA + H2O -> oleate + coenzyme A + H+ | cytosol | 3.1.2.20 | NCU00580 | -
TRANS-RXN2T-321-L2R[CCO-GLYOXYSOME]: TRANS-RXN2T-321 | oleate [cytosol] -> oleate [glyoxysome] | several | - | NCU06032 | -
TRANS-RXN2T-321-R2L[CCO-GLYOXYSOME]: TRANS-RXN2T-321 | oleate [glyoxysome] -> oleate [cytosol] | several | - | NCU06032 | -
RXN2T-278-L2R: RXN2T-278 | sphingosine + oleoyl-CoA -> sphing-4-enine-18:1-ceramide + coenzyme A + H+ | cytosol | 2.3.1.24 | NCU00008 or NCU02468 | -
RXN2T-160-L2R: RXN2T-160 | sphing-4-enine-18:1-ceramide + H2O -> oleate + sphingosine | cytosol | 3.5.1.23 | NCU10359 or NCU04721 or NCU02969 | -
RXN2T-297-L2R: RXN2T-297 | 1-oleyl-2-lyso-phosphatidate + oleoyl-CoA -> 1-18:1-2-18:1-phosphatidate + coenzyme A | cytosol | 2.3.1.51 | NCU00168 or NCU07741 or NCU06194 | -
RXN2T-393-L2R: RXN2T-393 | 1-18:1-2-18:1-phosphatidate + 1-18:0-2-18:1-diacylglycerol -> 1-arachadoylglycerol 3-phosphate + 1-16:0-2-18:1-3-18:2-triacylglycerol | cytosol | 2.3.1.158 | NCU02416 | -
RXN2T-223-L2R: RXN2T-223 | 1-16:0-2-18:1-3-18:2-triacylglycerol + H2O -> palmitate + 1-18:3-2-18:0-diacylglycerol + H+ | cytosol | 3.1.1.3 | NCU03325 or NCU10506 or NCU00761 | -
RXN2T-235-L2R: RXN2T-235 | 1-18:3-2-18:0-diacylglycerol + H2O -> mono-lineleolein + stearate + H+ | cytosol | 3.1.1.- | - | -
RXN2T-511-L2R: RXN2T-511 | NADH + stearate + oxygen + H+ -> NAD+ + 18-hydroxystearate + H2O | cytosol | - | - | -
TRANS-RXN2T-311-L2R[CCO-GLYOXYSOME]: TRANS-RXN2T-311 | 18-hydroxystearate [cytosol] -> 18-hydroxystearate [glyoxysome] | several | - | NCU06032 | -
TRANS-RXN2T-311-R2L[CCO-GLYOXYSOME]: TRANS-RXN2T-311 | 18-hydroxystearate [glyoxysome] -> 18-hydroxystearate [cytosol] | several | - | NCU06032 | -
TRANS-RXN2T-319-L2R[CCO-GLYOXYSOME]: TRANS-RXN2T-319 | stearate [cytosol] -> stearate [glyoxysome] | several | - | NCU06032 | -
TRANS-RXN2T-319-R2L[CCO-GLYOXYSOME]: TRANS-RXN2T-319 | stearate [glyoxysome] -> stearate [cytosol] | several | - | NCU06032 | -
RXN2T-236-L2R: RXN2T-236 | 1-18:3-2-18:0-diacylglycerol + H2O -> mono-linolein + oleate + H+ | cytosol | 3.1.1.- | - | -
RXN2T-261-L2R: RXN2T-261 | mono-linolein + H2O -> glycerol + linoleate + H+ | cytosol | 3.1.1.23 | NCU06700 | -
RXN2T-127-L2R: RXN2T-127 | ATP + linoleate + coenzyme A -> AMP + diphosphate + linoleoyl-CoA | cytosol | 6.2.1.3 | NCU04380 | -
RXN2T-127-R2L: RXN2T-127 | AMP + diphosphate + linoleoyl-CoA -> ATP + linoleate + coenzyme A | cytosol | 6.2.1.3 | NCU04380 | -
TRANS-RXN2T-323-L2R[CCO-GLYOXYSOME]: TRANS-RXN2T-323 | linoleate [cytosol] -> linoleate [glyoxysome] | several | - | NCU06032 | -
TRANS-RXN2T-323-R2L[CCO-GLYOXYSOME]: TRANS-RXN2T-323 | linoleate [glyoxysome] -> linoleate [cytosol] | several | - | NCU06032 | -
RXN2T-199-L2R: RXN2T-199 | linoleoyl-CoA + H2O -> linoleate + coenzyme A + H+ | cytosol | 3.1.2.20 | NCU00580 | -
RXN2T-293-L2R: RXN2T-293 | 1-linoleneoyl-2-lyso-phosphatidate + linoleoyl-CoA -> 1-18:2-2-18:3-phosphatidate + coenzyme A | cytosol | 2.3.1.51 | NCU00168 or NCU07741 or NCU06194 | -
RXN2T-190-L2R: RXN2T-190 | 1-18:2-2-18:3-phosphatidate + H2O -> phosphate + 1-18:3-2-18:2-diacylglycerol | cytosol | 3.1.3.4 | NCU09692 | -
RXN2T-254-L2R: RXN2T-254 | 1-18:3-2-18:2-diacylglycerol + H2O -> mono-linolein + alpha-linolenate + H+ | cytosol | 3.1.1.- | - | -
RXN-1321-L2R: RXN-1321 | alpha-linolenate + oxygen -> 13(S)-hydroperoxylinolenate | cytosol | 1.13.11.12 | NCU04621 | -
RXN1F-19-L2R: RXN1F-19 | 13(S)-hydroperoxylinolenate -> 12,13(S)-epoxylinolenate + H2O | cytosol | 4.2.1.92 | NCU09115 | -
RXN2T-130-L2R: RXN2T-130 | ATP + 12,13(S)-epoxylinolenate + coenzyme A -> AMP + diphosphate + OPC8-trans-2-enoyl-CoA | cytosol | 6.2.1.2 | NCU08441 | -
RXN2T-201-L2R: RXN2T-201 | OPC8-trans-2-enoyl-CoA + H2O -> 12-oxo-cis-10,15-phytodienoate + coenzyme A + H+ | cytosol | 3.1.2.20 | NCU00580 | -
_12-OXOPHYTODIENOATE-REDUCTASE-RXN-R2L: 12-OXOPHYTODIENOATE-REDUCTASE-RXN | NADPH + 12-oxo-cis-10,15-phytodienoate + H+ -> NADP+ + OPC-8:0 | cytosol | 1.3.1.42 | mig-3 [NCU04452] | -
_12-OXOPHYTODIENOATE-REDUCTASE-RXN-L2R: 12-OXOPHYTODIENOATE-REDUCTASE-RXN | NADP+ + OPC-8:0 -> NADPH + 12-oxo-cis-10,15-phytodienoate + H+ | cytosol | 1.3.1.42 | mig-3 [NCU04452] | -
RXN2T-129-L2R: RXN2T-129 | ATP + 12-oxo-cis-10,15-phytodienoate + coenzyme A -> AMP + diphosphate + OPC8-trans-2-enoyl-CoA | cytosol | 6.2.1.2 | NCU08441 | -
TRANS-RXN2T-325-L2R[CCO-GLYOXYSOME]: TRANS-RXN2T-325 | 12-oxo-cis-10,15-phytodienoate [cytosol] -> 12-oxo-cis-10,15-phytodienoate [glyoxysome] | several | - | NCU06032 | -
TRANS-RXN2T-325-R2L[CCO-GLYOXYSOME]: TRANS-RXN2T-325 | 12-oxo-cis-10,15-phytodienoate [glyoxysome] -> 12-oxo-cis-10,15-phytodienoate [cytosol] | several | - | NCU06032 | -
TRANS-RXN2T-324-L2R[CCO-GLYOXYSOME]: TRANS-RXN2T-324 | OPC-8:0 [cytosol] -> OPC-8:0 [glyoxysome] | several | - | NCU06032 | -
TRANS-RXN2T-324-R2L[CCO-GLYOXYSOME]: TRANS-RXN2T-324 | OPC-8:0 [glyoxysome] -> OPC-8:0 [cytosol] | several | - | NCU06032 | -
TRANS-RXN2T-326-L2R[CCO-GLYOXYSOME]: TRANS-RXN2T-326 | 12,13(S)-epoxylinolenate [cytosol] -> 12,13(S)-epoxylinolenate [glyoxysome] | several | - | NCU06032 | -
TRANS-RXN2T-326-R2L[CCO-GLYOXYSOME]: TRANS-RXN2T-326 | 12,13(S)-epoxylinolenate [glyoxysome] -> 12,13(S)-epoxylinolenate [cytosol] | several | - | NCU06032 | -
RXN2T-131-L2R: RXN2T-131 | ATP + 13(S)-hydroperoxylinolenate + coenzyme A -> AMP + diphosphate + OPC8-3-hydroxyacyl-CoA | cytosol | 6.2.1.2 | NCU08441 | -
RXN-10697-R2L: RXN-10697 | OPC8-3-hydroxyacyl-CoA -> OPC8-trans-2-enoyl-CoA + H2O | cytosol | 4.2.1.17 | NCU06448 | -
TRANS-RXN2T-329-L2R[CCO-GLYOXYSOME]: TRANS-RXN2T-329 | 13(S)-hydroperoxylinolenate [cytosol] -> 13(S)-hydroperoxylinolenate [glyoxysome] | several | - | NCU06032 | -
TRANS-RXN2T-329-R2L[CCO-GLYOXYSOME]: TRANS-RXN2T-329 | 13(S)-hydroperoxylinolenate [glyoxysome] -> 13(S)-hydroperoxylinolenate [cytosol] | several | - | NCU06032 | -
RXN2T-126-L2R: RXN2T-126 | ATP + alpha-linolenate + coenzyme A -> AMP + diphosphate + linoleneoyl-CoA | cytosol | 6.2.1.3 | NCU04380 | -
RXN2T-126-R2L: RXN2T-126 | AMP + diphosphate + linoleneoyl-CoA -> ATP + alpha-linolenate + coenzyme A | cytosol | 6.2.1.3 | NCU04380 | -
TRANS-RXN2T-322-L2R[CCO-GLYOXYSOME]: TRANS-RXN2T-322 | alpha-linolenate [cytosol] -> alpha-linolenate [glyoxysome] | several | - | NCU06032 | -
TRANS-RXN2T-322-R2L[CCO-GLYOXYSOME]: TRANS-RXN2T-322 | alpha-linolenate [glyoxysome] -> alpha-linolenate [cytosol] | several | - | NCU06032 | -
RXN2T-198-L2R: RXN2T-198 | linoleneoyl-CoA + H2O -> alpha-linolenate + coenzyme A + H+ | cytosol | 3.1.2.20 | NCU00580 | -
RXN2T-288-L2R: RXN2T-288 | 1-oleyl-2-lyso-phosphatidate + linoleneoyl-CoA -> 1-18:1-2-18:3-phosphatidate + coenzyme A | cytosol | 2.3.1.51 | NCU00168 or NCU07741 or NCU06194 | -
RXN2T-352-L2R: RXN2T-352 | 1-18:1-2-18:3-phosphatidate + 1-20:0-2-18:0-diacylglycerol -> 1-arachadoylglycerol 3-phosphate + 1-18:0-2-18:1-3-18:3-triacylglycerol | cytosol | 2.3.1.158 | NCU02416 | -
RXN2T-281-L2R: RXN2T-281 | 1-arachadoylglycerol 3-phosphate + stearoyl-CoA -> 1-20:0-2-18:0-phosphatidate + coenzyme A | cytosol | 2.3.1.51 | NCU00168 or NCU07741 or NCU06194 | -
RXN2T-192-L2R: RXN2T-192 | 1-20:0-2-18:0-phosphatidate + H2O -> phosphate + 1-20:0-2-18:0-diacylglycerol | cytosol | 3.1.3.4 | NCU09692 | -
RXN2T-234-L2R: RXN2T-234 | 1-20:0-2-18:0-diacylglycerol + H2O -> glycerol 1-stearate + arachidate + H+ | cytosol | 3.1.1.- | - | -
RXN2T-259-L2R: RXN2T-259 | glycerol 1-stearate + H2O -> glycerol + stearate + H+ | cytosol | 3.1.1.23 | NCU06700 | -
RXN2T-315-L2R: RXN2T-315 | 1-20:0-2-18:0-diacylglycerol + arachidoyl-CoA -> 1-16:0-2-18:0-3-24:0-triacylglycerol + coenzyme A | cytosol | 2.3.1.20 | NCU02665 | -
RXN2T-202-L2R: RXN2T-202 | 1-16:0-2-18:0-3-24:0-triacylglycerol + H2O -> arachidate + 1-20:0-2-18:0-diacylglycerol + H+ | cytosol | 3.1.1.3 | NCU03325 or NCU10506 or NCU00761 | -
RXN2T-322-L2R: RXN2T-322 | 1-20:0-2-18:0-diacylglycerol + palmitoyl-CoA -> 1-16:0-2-18:0-3-20:0-triacylglycerol + coenzyme A | cytosol | 2.3.1.20 | NCU02665 | -
RXN2T-222-L2R: RXN2T-222 | 1-16:0-2-18:0-3-20:0-triacylglycerol + H2O -> arachidate + 1-16:0-2-18:0-diacylglycerol + H+ | cytosol | 3.1.1.3 | NCU03325 or NCU10506 or NCU00761 | -
RXN2T-241-L2R: RXN2T-241 | 1-16:0-2-18:0-diacylglycerol + H2O -> glycerol 1-palmitate + stearate + H+ | cytosol | 3.1.1.- | - | -
RXN2T-262-L2R: RXN2T-262 | glycerol 1-palmitate + H2O -> glycerol + palmitate + H+ | cytosol | 3.1.1.23 | NCU06700 | -
TRANS-RXN2T-320-L2R[CCO-GLYOXYSOME]: TRANS-RXN2T-320 | palmitate [cytosol] -> palmitate [glyoxysome] | several | - | NCU06032 | -
TRANS-RXN2T-320-R2L[CCO-GLYOXYSOME]: TRANS-RXN2T-320 | palmitate [glyoxysome] -> palmitate [cytosol] | several | - | NCU06032 | -
RXN2T-242-L2R: RXN2T-242 | 1-16:0-2-18:0-diacylglycerol + H2O -> glycerol 1-stearate + palmitate + H+ | cytosol | 3.1.1.- | - | -
RXN2T-326-L2R: RXN2T-326 | 1-16:0-2-18:0-diacylglycerol + lignoceroyl-coa -> 1-16:0-2-18:0-3-24:0-triacylglycerol + coenzyme A | cytosol | 2.3.1.20 | NCU02665 | -
RXN2T-203-L2R: RXN2T-203 | 1-16:0-2-18:0-3-24:0-triacylglycerol + H2O -> lignocerate + 1-16:0-2-18:0-diacylglycerol + H+ | cytosol | 3.1.1.3 | NCU03325 or NCU10506 or NCU00761 | -
RXN2T-327-L2R: RXN2T-327 | 1-16:0-2-18:0-diacylglycerol + linoleneoyl-CoA -> 1-16:0-2-18:1-3-18:2-triacylglycerol + coenzyme A | cytosol | 2.3.1.20 | NCU02665 | -
RXN2T-224-L2R: RXN2T-224 | 1-16:0-2-18:1-3-18:2-triacylglycerol + H2O -> stearate + 1-18:3-2-16:0-diacylglycerol + H+ | cytosol | 3.1.1.3 | NCU03325 or NCU10506 or NCU00761 | -
RXN2T-240-L2R: RXN2T-240 | 1-18:3-2-16:0-diacylglycerol + H2O -> glycerol 1-palmitate + alpha-linolenate + H+ | cytosol | 3.1.1.- | - | -
RXN2T-316-L2R: RXN2T-316 | 1-18:3-2-16:0-diacylglycerol + arachidoyl-CoA -> 1-18:0-2-18:1-3-18:2-triacylglycerol + coenzyme A | cytosol | 2.3.1.20 | NCU02665 | -
RXN2T-214-L2R: RXN2T-214 | 1-18:0-2-18:1-3-18:2-triacylglycerol + H2O -> stearate + 1-18:3-2-18:0-diacylglycerol + H+ | cytosol | 3.1.1.3 | NCU03325 or NCU10506 or NCU00761 | -
RXN2T-237-L2R: RXN2T-237 | 1-18:3-2-18:0-diacylglycerol + H2O -> glycerol 1-stearate + alpha-linolenate + H+ | cytosol | 3.1.1.- | - | -
RXN2T-238-L2R: RXN2T-238 | 1-18:3-2-18:0-diacylglycerol + H2O -> mono-olein + linoleate + H+ | cytosol | 3.1.1.- | - | -
RXN2T-263-L2R: RXN2T-263 | mono-olein + H2O -> glycerol + oleate + H+ | cytosol | 3.1.1.23 | NCU06700 | -
RXN2T-317-L2R: RXN2T-317 | 1-18:3-2-18:0-diacylglycerol + stearoyl-CoA -> 1-18:0-2-18:1-3-18:2-triacylglycerol + coenzyme A | cytosol | 2.3.1.20 | NCU02665 | -
RXN2T-215-L2R: RXN2T-215 | 1-18:0-2-18:1-3-18:2-triacylglycerol + H2O -> arachidate + 1-18:3-2-16:0-diacylglycerol + H+ | cytosol | 3.1.1.3 | NCU03325 or NCU10506 or NCU00761 | -
RXN2T-318-L2R: RXN2T-318 | 1-18:3-2-16:0-diacylglycerol + stearoyl-CoA -> 1-16:0-2-18:1-3-18:2-triacylglycerol + coenzyme A | cytosol | 2.3.1.20 | NCU02665 | -
RXN2T-225-L2R: RXN2T-225 | 1-16:0-2-18:1-3-18:2-triacylglycerol + H2O -> alpha-linolenate + 1-16:0-2-18:0-diacylglycerol + H+ | cytosol | 3.1.1.3 | NCU03325 or NCU10506 or NCU00761 | -
RXN2T-338-L2R: RXN2T-338 | 1-16:0-2-18:0-diacylglycerol + oleoyl-CoA -> 1-16:0-2-18:0-3-18:1-triacylglycerol + coenzyme A | cytosol | 2.3.1.20 | NCU02665 | -
RXN2T-218-L2R: RXN2T-218 | 1-16:0-2-18:0-3-18:1-triacylglycerol + H2O -> oleate + 1-16:0-2-18:0-diacylglycerol + H+ | cytosol | 3.1.1.3 | NCU03325 or NCU10506 or NCU00761 | -
RXN2T-380-L2R: RXN2T-380 | 1-18:0-2-20:4-phosphatidate + 1-16:0-2-18:0-diacylglycerol -> 1-stearoylglycerol 3-phosphate + 1-18:0-2-18:1-3-18:2-triacylglycerol | cytosol | 2.3.1.158 | NCU02416 | -
RXN2T-302-L2R: RXN2T-302 | 1-stearoylglycerol 3-phosphate + linoleneoyl-CoA -> 1-18:1-2-18:2-phosphatidate + coenzyme A | cytosol | 2.3.1.51 | NCU00168 or NCU07741 or NCU06194 | -
RXN2T-353-L2R: RXN2T-353 | 1-18:1-2-18:2-phosphatidate + 1-20:0-2-18:0-diacylglycerol -> 1-arachadoylglycerol 3-phosphate + 1-18:0-2-18:1-3-18:2-triacylglycerol | cytosol | 2.3.1.158 | NCU02416 | -
RXN2T-289-L2R: RXN2T-289 | 1-arachadoylglycerol 3-phosphate + linoleneoyl-CoA -> 1-18:0-2-20:4-phosphatidate + coenzyme A | cytosol | 2.3.1.51 | NCU00168 or NCU07741 or NCU06194 | -
RXN2T-377-L2R: RXN2T-377 | 1-18:0-2-20:4-phosphatidate + 1-18:3-2-16:0-diacylglycerol -> 1-oleyl-2-lyso-phosphatidate + 1-18:0-2-18:2-3-18:3-triacylglycerol | cytosol | 2.3.1.158 | NCU02416 | -
RXN2T-204-L2R: RXN2T-204 | 1-18:0-2-18:2-3-18:3-triacylglycerol + H2O -> linoleate + 1-18:3-2-18:0-diacylglycerol + H+ | cytosol | 3.1.1.3 | NCU03325 or NCU10506 or NCU00761 | -